A KEGG organism pathway
Organism: Bacillus thuringiensis serovar kurstaki YBT-1520 (Prokaryotes > Bacteria > Bacilli > Bacillus)
Projected from a reference pathway through KEGG orthologs, so not all of it need apply to this organism.
Only part of this genome's gene assignments is listed here.

Reactions
- Succinate + Quinone => Fumarate + Hydroquinone. Quinone + Succinate <=> Hydroquinone + Fumarate (R02164, EC 1.3.5.1). Catalysed by succinate dehydrogenase flavoprotein subunit: sdhA (YBT1520_23860); succinate dehydrogenase iron-sulfur subunit: sdhB (YBT1520_23855); succinate dehydrogenase cytochrome b subunit: YBT1520_23865.
- Ubiquinone + NADH + H+ => Ubiquinol + NAD+. Ubiquinone + NADH + H+ + 4 H+ <=> Ubiquinol + NAD+ + 4 H+ (R11945, EC 7.1.1.2). Catalysed by NADH-quinone oxidoreductase subunit B: YBT1520_28235; NADH-quinone oxidoreductase subunit D: YBT1520_28220.

Other genes on the map
- atpC (YBT1520_28265): F-type H+-transporting ATPase subunit epsilon [K02114]
- YBT1520_20965: cytochrome aa3 controlling protein [K02259; EC 1.17.99.9]
- YBT1520_04145: cytochrome aa3 quinol oxidase subunit III [K02828; EC 7.1.1.5]

The pathway described above: Oxidative phosphorylation - Bacillus thuringiensis serovar kurstaki YBT-1520
KEGG pathway bthr00190
Class: Metabolism > Energy metabolism

Modules complete in this genome
- Cytochrome aa3-600 menaquinol oxidase (M00416)
